Pathway: Microbial metabolism in diverse environments - Photorhabdus laumondii subsp. laumondii TTO1 (part 1 of 2)
KEGG pathway plu01120
Organism: Photorhabdus laumondii subsp. laumondii TTO1 (Prokaryotes > Bacteria > Enterobacteria > Photorhabdus)
Genes are placed on KEGG's reference pathway by orthology. The organism may not use every step.
Class: Pathway map

Pentose phosphate pathway (Pentose phosphate cycle) (module M00004, complete in this genome)
1. beta-D-Glucose 6-phosphate <=> D-Glucono-1,5-lactone 6-phosphate. beta-D-Glucose 6-phosphate + NADP+ <=> D-Glucono-1,5-lactone 6-phosphate + NADPH + H+ (R02736, EC 1.1.1.363, 1.1.1.49). Catalysed by glucose-6-phosphate 1-dehydrogenase: zwf (plu2122). Alternatively: beta-D-Glucose 6-phosphate + NAD+ <=> D-Glucono-1,5-lactone 6-phosphate + NADH + H+ (R10907, EC 1.1.1.363). Catalysed by glucose-6-phosphate 1-dehydrogenase: zwf.
2. D-Glucono-1,5-lactone 6-phosphate <=> 6-Phospho-D-gluconate. D-Glucono-1,5-lactone 6-phosphate + H2O <=> 6-Phospho-D-gluconate (R02035, EC 3.1.1.31). Catalysed by 6-phosphogluconolactonase: unnamed protein product (plu1480).
3. 6-Phospho-D-gluconate <=> D-Ribulose 5-phosphate. 6-Phospho-D-gluconate + NADP+ <=> D-Ribulose 5-phosphate + CO2 + NADPH + H+ (R01528, EC 1.1.1.44). Catalysed by 6-phosphogluconate dehydrogenase: gnd (plu1560). Alternatively: 6-Phospho-D-gluconate + NAD+ <=> D-Ribulose 5-phosphate + CO2 + NADH + H+ (R10221, EC 1.1.1.343). Catalysed by 6-phosphogluconate dehydrogenase: gnd.
4. D-Ribulose 5-phosphate <=> D-Xylulose 5-phosphate (R01529, EC 5.1.3.1). Catalysed by ribulose-phosphate 3-epimerase: rpe (plu0086).
5. From the product of step 3: D-Ribulose 5-phosphate <=> D-Ribose 5-phosphate. D-Ribose 5-phosphate <=> D-Ribulose 5-phosphate (R01056, EC 5.3.1.6). Catalysed by ribose 5-phosphate isomerase A: rpiA (plu3606).
6. D-Ribose 5-phosphate + D-Xylulose 5-phosphate <=> Sedoheptulose 7-phosphate + D-Glyceraldehyde 3-phosphate. Sedoheptulose 7-phosphate + D-Glyceraldehyde 3-phosphate <=> D-Ribose 5-phosphate + D-Xylulose 5-phosphate (R01641, EC 2.2.1.1). Catalysed by transketolase: tktA (plu0946).
7. Sedoheptulose 7-phosphate + D-Glyceraldehyde 3-phosphate <=> D-Erythrose 4-phosphate + D-Fructose 6-phosphate (R08575, EC 2.2.1.2). Catalysed by transaldolase: talB (plu0568).
8. D-Erythrose 4-phosphate + D-Xylulose 5-phosphate <=> D-Fructose 6-phosphate + D-Glyceraldehyde 3-phosphate. D-Fructose 6-phosphate + D-Glyceraldehyde 3-phosphate <=> D-Erythrose 4-phosphate + D-Xylulose 5-phosphate (R01067, EC 2.2.1.1). Catalysed by transketolase: tktA.
9. D-Fructose 6-phosphate <=> alpha-D-Glucose 6-phosphate. alpha-D-Glucose 6-phosphate <=> D-Fructose 6-phosphate (R13199, EC 5.3.1.9). Catalysed by glucose-6-phosphate isomerase: pgi (plu4379).
10. alpha-D-Glucose 6-phosphate <=> beta-D-Glucose 6-phosphate (R02739, EC 5.3.1.9). Catalysed by glucose-6-phosphate isomerase: pgi.

Homoprotocatechuate degradation, homoprotocatechuate => 2-oxohept-3-enedioate (module M00533, complete in this genome)
1. 3,4-Dihydroxyphenylacetate <=> 2-Hydroxy-5-carboxymethylmuconate semialdehyde. 3,4-Dihydroxyphenylacetate + Oxygen <=> 2-Hydroxy-5-carboxymethylmuconate semialdehyde (R03303, EC 1.13.11.15). Catalysed by 3,4-dihydroxyphenylacetate 2,3-dioxygenase: hpcB (plu0987).
2. 2-Hydroxy-5-carboxymethylmuconate semialdehyde <=> 5-Carboxymethyl-2-hydroxymuconate. 2-Hydroxy-5-carboxymethylmuconate semialdehyde + NAD+ + H2O <=> 5-Carboxymethyl-2-hydroxymuconate + NADH + H+ (R04418, EC 1.2.1.60). Catalysed by 5-carboxymethyl-2-hydroxymuconic-semialdehyde dehydrogenase: hpcC (plu0988).
3. 5-Carboxymethyl-2-hydroxymuconate <=> 5-Carboxy-2-oxohept-3-enedioate (R04379, EC 5.3.3.10). Catalysed by 5-carboxymethyl-2-hydroxymuconate isomerase: hpcD (plu0986).
4. 5-Carboxy-2-oxohept-3-enedioate <=> 2-Hydroxyhepta-2,4-dienedioate. 5-Carboxy-2-oxohept-3-enedioate <=> 2-Hydroxyhepta-2,4-dienedioate + CO2 (R04380, EC 4.1.1.68). Catalysed by 5-oxopent-3-ene-1,2,5-tricarboxylate decarboxylase / 2-hydroxyhepta-2,4-diene-1,7-dioate isomerase: hpaG2 (plu0989), hpaG1 (plu0990).
5. 2-Hydroxyhepta-2,4-dienedioate <=> 2-Oxohept-3-enedioate. 2-Oxohept-3-enedioate <=> 2-Hydroxyhepta-2,4-dienedioate (R04134, EC 5.3.3.-). Catalysed by 5-oxopent-3-ene-1,2,5-tricarboxylate decarboxylase / 2-hydroxyhepta-2,4-diene-1,7-dioate isomerase: hpaG2, hpaG1.

Methylcitrate cycle (module M00982, complete in this genome)
1. Oxaloacetate + Propanoyl-CoA <=> 2-Methylcitrate. 2-Methylcitrate + CoA <=> Propanoyl-CoA + Oxaloacetate + H2O (R00931, EC 2.3.3.5). Catalysed by 2-methylcitrate synthase: prpC (plu3541).
2. 2-Methylcitrate <=> 2-Methyl-trans-aconitate. Reaction R11263. No gene is listed for this step.
3. 2-Methyl-trans-aconitate <=> (Z)-But-2-ene-1,2,3-tricarboxylate. Reaction R11264. No gene is listed for this step.
Alternative to steps 2-3: 2-Methylcitrate <=> (Z)-But-2-ene-1,2,3-tricarboxylate. 2-Methylcitrate <=> (Z)-But-2-ene-1,2,3-tricarboxylate + H2O (R04424, EC 4.2.1.79). Catalysed by 2-methylcitrate dehydratase: prpD (plu3540).
4. (Z)-But-2-ene-1,2,3-tricarboxylate <=> (2S,3R)-3-Hydroxybutane-1,2,3-tricarboxylate. (2S,3R)-3-Hydroxybutane-1,2,3-tricarboxylate <=> (Z)-But-2-ene-1,2,3-tricarboxylate + H2O (R04425, EC 4.2.1.99). Catalysed by aconitate hydratase 2 / 2-methylisocitrate dehydratase: acnB (plu3619); aconitate hydratase A / 2-methylisocitrate dehydratase: acnA (plu2432).
5. (2S,3R)-3-Hydroxybutane-1,2,3-tricarboxylate <=> Succinate. (2S,3R)-3-Hydroxybutane-1,2,3-tricarboxylate <=> Pyruvate + Succinate (R00409, EC 4.1.3.30). Catalysed by isocitrate/methylisocitrate lyase: aceA (plu4395); methylisocitrate lyase: prpB (plu3542).
6. Succinate <=> Fumarate. Quinone + Succinate <=> Hydroquinone + Fumarate (R02164, EC 1.3.5.1). Catalysed by succinate dehydrogenase flavoprotein subunit: sdhA (plu1428); succinate dehydrogenase iron-sulfur subunit: sdhB (plu1429); succinate dehydrogenase cytochrome b subunit: sdhC (plu1426); succinate dehydrogenase membrane anchor subunit: sdhD (plu1427); succinate dehydrogenase flavoprotein subunit: frdA (plu4124); succinate dehydrogenase iron-sulfur subunit: frdB (plu4125); succinate dehydrogenase subunit C: frdC (plu4126); succinate dehydrogenase subunit D: frdD (plu4127).
7. Fumarate <=> (S)-Malate. (S)-Malate <=> Fumarate + H2O (R01082, EC 4.2.1.2). Catalysed by fumarate hydratase, class II: fumC (plu2359).
8. (S)-Malate <=> Oxaloacetate. (S)-Malate + NAD+ <=> Oxaloacetate + NADH + H+ (R00342, EC 1.1.1.37). Catalysed by malate dehydrogenase: mdh (plu4547).

Assimilatory sulfate reduction, sulfate => H2S (module M00176, complete in this genome)
1. Sulfate <=> Adenylyl sulfate. ATP + Sulfate <=> Diphosphate + Adenylyl sulfate (R00529, EC 2.7.7.4). Catalysed by sulfate adenylyltransferase subunit 1: cysN (plu0710); sulfate adenylyltransferase subunit 2: cysD (plu0709).
2. Adenylyl sulfate <=> 3'-Phosphoadenylyl sulfate. ATP + Adenylyl sulfate <=> ADP + 3'-Phosphoadenylyl sulfate (R00509, EC 2.7.1.25). Catalysed by adenylylsulfate kinase: cysC (plu0711).
3. 3'-Phosphoadenylyl sulfate <=> Sulfite. Thioredoxin + 3'-Phosphoadenylyl sulfate <=> Thioredoxin disulfide + Sulfite + Adenosine 3',5'-bisphosphate (R02021, EC 1.8.4.8). Catalysed by phosphoadenosine phosphosulfate reductase: cysH (plu0705).
4. Sulfite <=> Hydrogen sulfide. Hydrogen sulfide + 3 NADP+ + 3 H2O <=> Sulfite + 3 NADPH + 3 H+ (R00858, EC 1.8.1.2). Catalysed by sulfite reductase (NADPH) flavoprotein alpha-component: cysJ (plu0703); sulfite reductase (NADPH) hemoprotein beta-component: cysI (plu0704).

Phosphate acetyltransferase-acetate kinase pathway, acetyl-CoA => acetate (module M00579, complete in this genome)
1. Acetyl-CoA <=> Acetyl phosphate. Acetyl-CoA + Orthophosphate <=> CoA + Acetyl phosphate (R00230, EC 2.3.1.8). Catalysed by phosphate acetyltransferase: pta (plu3096).
2. Acetyl phosphate <=> Acetate. ATP + Acetate <=> ADP + Acetyl phosphate (R00315, EC 2.7.2.1). Catalysed by acetate kinase: ackA (plu3095).

Reductive pentose phosphate cycle (Calvin cycle) (module M00165, partly present)
1. CO2 + D-Ribulose 1,5-bisphosphate <=> 3-Phospho-D-glycerate. Reaction R00024. No gene is listed for this step.
2. 3-Phospho-D-glycerate <=> 3-Phospho-D-glyceroyl phosphate. ATP + 3-Phospho-D-glycerate <=> ADP + 3-Phospho-D-glyceroyl phosphate (R01512, EC 2.7.2.3). Catalysed by phosphoglycerate kinase: pgk (plu0956).
3. 3-Phospho-D-glyceroyl phosphate <=> D-Glyceraldehyde 3-phosphate. D-Glyceraldehyde 3-phosphate + Orthophosphate + NAD+ <=> 3-Phospho-D-glyceroyl phosphate + NADH + H+ (R01061, EC 1.2.1.12). Catalysed by glyceraldehyde 3-phosphate dehydrogenase (phosphorylating): gapA (plu2558).
4. D-Glyceraldehyde 3-phosphate <=> Glycerone phosphate (R01015, EC 5.3.1.1). Catalysed by triosephosphate isomerase (TIM): tpiA (plu4772).
5. D-Glyceraldehyde 3-phosphate + Glycerone phosphate <=> D-Fructose 1,6-bisphosphate. D-Fructose 1,6-bisphosphate <=> Glycerone phosphate + D-Glyceraldehyde 3-phosphate (R01068, EC 4.1.2.13). Catalysed by fructose-bisphosphate aldolase, class II: fba (plu0957); fructose-bisphosphate aldolase, class I: fbaB (plu2781).
6. D-Fructose 1,6-bisphosphate <=> D-Fructose 6-phosphate. D-Fructose 1,6-bisphosphate + H2O <=> D-Fructose 6-phosphate + Orthophosphate (R00762, EC 3.1.3.11). Catalysed by fructose-1,6-bisphosphatase I: fbp (plu4550).
7. D-Fructose 6-phosphate + D-Glyceraldehyde 3-phosphate <=> D-Erythrose 4-phosphate + D-Xylulose 5-phosphate. Reaction R01067 (tktA), as in step 8 of module M00004.
8. D-Erythrose 4-phosphate + Glycerone phosphate <=> Sedoheptulose 1,7-bisphosphate. Sedoheptulose 1,7-bisphosphate <=> Glycerone phosphate + D-Erythrose 4-phosphate (R01829, EC 4.1.2.13). Catalysed by fructose-bisphosphate aldolase, class II: fba; fructose-bisphosphate aldolase, class I: fbaB.
9. From the product of step 7: D-Erythrose 4-phosphate + D-Fructose 6-phosphate <=> Sedoheptulose 7-phosphate + D-Glyceraldehyde 3-phosphate. Reaction R08575 (talB), as in step 7 of module M00004.
10. From the product of step 8: Sedoheptulose 1,7-bisphosphate <=> Sedoheptulose 7-phosphate. Reaction R01845. No gene is listed for this step.
11. Sedoheptulose 7-phosphate + D-Glyceraldehyde 3-phosphate <=> D-Ribose 5-phosphate + D-Xylulose 5-phosphate. Reaction R01641 (tktA), as in step 6 of module M00004.
12. D-Ribose 5-phosphate <=> D-Ribulose 5-phosphate. Reaction R01056 (rpiA), as in step 5 of module M00004.
13. From the product of step 11: D-Xylulose 5-phosphate <=> D-Ribulose 5-phosphate. Reaction R01529 (rpe), as in step 4 of module M00004.
14. D-Ribulose 5-phosphate <=> D-Ribulose 1,5-bisphosphate. Reaction R01523. No gene is listed for this step.

Reductive citrate cycle (Arnon-Buchanan cycle) (module M00173, partly present)
1. Acetyl-CoA <=> Pyruvate. Reaction R01196 or R10866. No gene is listed for this step.
2. Pyruvate <=> Phosphoenolpyruvate. ATP + Pyruvate + H2O <=> AMP + Phosphoenolpyruvate + Orthophosphate (R00199, EC 2.7.9.2). Catalysed by pyruvate, water dikinase: ppsA (plu2628).
3. Phosphoenolpyruvate <=> Oxaloacetate. Orthophosphate + Oxaloacetate <=> H2O + Phosphoenolpyruvate + CO2 (R00345, EC 4.1.1.31). Catalysed by phosphoenolpyruvate carboxylase: ppc (plu4746).
4. Oxaloacetate <=> (S)-Malate. Reaction R00342 (mdh), as in step 8 of module M00982.
5. (S)-Malate <=> Fumarate. Reaction R01082 (fumC), as in step 7 of module M00982.
6. Fumarate <=> Succinate. Reaction R02164 (sdhA, sdhB, sdhC, sdhD, frdA, frdB, frdC, frdD), as in step 6 of module M00982.
7. Succinate <=> Succinyl-CoA. ATP + Succinate + CoA <=> ADP + Orthophosphate + Succinyl-CoA (R00405, EC 6.2.1.5). Catalysed by succinyl-CoA synthetase alpha subunit: sucD (plu1433); succinyl-CoA synthetase beta subunit: sucC (plu1432).
8. Succinyl-CoA <=> 2-Oxoglutarate. Reaction R01197. No gene is listed for this step.
9. 2-Oxoglutarate <=> Isocitrate. Isocitrate + NADP+ <=> 2-Oxoglutarate + CO2 + NADPH + H+ (R00267, EC 1.1.1.42). Catalysed by isocitrate dehydrogenase: icd (plu2801).
10. Isocitrate <=> cis-Aconitate. Isocitrate <=> cis-Aconitate + H2O (R01900, EC 4.2.1.3). Catalysed by aconitate hydratase: acnA; aconitate hydratase 2 / 2-methylisocitrate dehydratase: acnB.
11. cis-Aconitate <=> Citrate. Citrate <=> cis-Aconitate + H2O (R01325, EC 4.2.1.3). Catalysed by aconitate hydratase: acnA; aconitate hydratase 2 / 2-methylisocitrate dehydratase: acnB.
12. Citrate <=> (3S)-Citryl-CoA. Reaction R01322. No gene is listed for this step.
13. (3S)-Citryl-CoA <=> Oxaloacetate + Acetyl-CoA. Reaction R00354. No gene is listed for this step.

Trans-cinnamate degradation, trans-cinnamate => acetyl-CoA (module M00545, partly present)
1. trans-Cinnamate <=> cis-3-(3-Carboxyethenyl)-3,5-cyclohexadiene-1,2-diol. trans-Cinnamate + Oxygen + NADH + H+ <=> cis-3-(3-Carboxyethenyl)-3,5-cyclohexadiene-1,2-diol + NAD+ (R06783, EC 1.14.12.19). Catalysed by 3-phenylpropionate/trans-cinnamate dioxygenase ferredoxin reductase component: unnamed protein product (plu2209); 3-phenylpropionate/trans-cinnamate dioxygenase subunit alpha: hcaE (plu2204); 3-phenylpropionate/trans-cinnamate dioxygenase subunit beta: hcaF (plu2205); 3-phenylpropionate/trans-cinnamate dioxygenase ferredoxin component: hcaC (plu2206).
2. cis-3-(3-Carboxyethenyl)-3,5-cyclohexadiene-1,2-diol <=> trans-2,3-Dihydroxycinnamate. cis-3-(3-Carboxyethenyl)-3,5-cyclohexadiene-1,2-diol + NAD+ <=> trans-2,3-Dihydroxycinnamate + NADH + H+ (R06785, EC 1.3.1.87). Catalysed by 2,3-dihydroxy-2,3-dihydrophenylpropionate dehydrogenase: hcaB (plu2207).
3. From the substrate of step 1: trans-Cinnamate => trans-3-Hydroxycinnamate. Reaction R06781. No gene is listed for this step.
4. trans-3-Hydroxycinnamate <=> trans-2,3-Dihydroxycinnamate. trans-3-Hydroxycinnamate + Oxygen + NADH + H+ <=> trans-2,3-Dihydroxycinnamate + H2O + NAD+ (R06787, EC 1.14.13.127). Catalysed by 3-(3-hydroxy-phenyl)propionate hydroxylase: unnamed protein product (plu1437).
5. trans-2,3-Dihydroxycinnamate <=> 2-Hydroxy-6-ketononatrienedioate. trans-2,3-Dihydroxycinnamate + Oxygen <=> 2-Hydroxy-6-ketononatrienedioate (R06788, EC 1.13.11.16). Catalysed by 2,3-dihydroxyphenylpropionate 1,2-dioxygenase: unnamed protein product (plu2208).
6. 2-Hydroxy-6-ketononatrienedioate <=> 2-Hydroxy-2,4-pentadienoate. 2-Hydroxy-6-ketononatrienedioate + H2O <=> 2-Hydroxy-2,4-pentadienoate + Fumarate (R06789, EC 3.7.1.14). Catalysed by 2-hydroxy-6-oxonona-2,4-dienedioate hydrolase: unnamed protein product (plu2202).
7. 2-Hydroxy-2,4-pentadienoate <=> 4-Hydroxy-2-oxopentanoate. Reaction R02601. No gene is listed for this step.
8. 4-Hydroxy-2-oxopentanoate <=> Acetaldehyde. Acetaldehyde + Pyruvate <=> 4-Hydroxy-2-oxopentanoate (R00750, EC 4.1.3.39). Catalysed by 4-hydroxy 2-oxovalerate aldolase: unnamed protein product (plu4081).
9. Acetaldehyde <=> Acetyl-CoA. Acetaldehyde + CoA + NAD+ <=> Acetyl-CoA + NADH + H+ (R00228, EC 1.2.1.10). Catalysed by acetaldehyde dehydrogenase / alcohol dehydrogenase: adhE (plu2496).

Semi-phosphorylative Entner-Doudoroff pathway, gluconate => glycerate-3P (module M00308, partly present)
1. D-Gluconic acid <=> 2-Dehydro-3-deoxy-D-gluconate. Reaction R01538. No gene is listed for this step.
2. 2-Dehydro-3-deoxy-D-gluconate <=> 2-Dehydro-3-deoxy-6-phospho-D-gluconate. ATP + 2-Dehydro-3-deoxy-D-gluconate <=> ADP + 2-Dehydro-3-deoxy-6-phospho-D-gluconate (R01541, EC 2.7.1.45). Catalysed by 2-dehydro-3-deoxygluconokinase: kdgK (plu0177).
3. 2-Dehydro-3-deoxy-6-phospho-D-gluconate <=> D-Glyceraldehyde 3-phosphate + Pyruvate (R05605, EC 4.1.2.14). Catalysed by 2-dehydro-3-deoxyphosphogluconate aldolase / (4S)-4-hydroxy-2-oxoglutarate aldolase: eda (plu0178).
4. D-Glyceraldehyde 3-phosphate <=> 3-Phospho-D-glyceroyl phosphate. Reaction R01061 (gapA), as in step 3 of module M00165.
5. 3-Phospho-D-glyceroyl phosphate <=> 3-Phospho-D-glycerate. Reaction R01512 (pgk), as in step 2 of module M00165.

Ectoine biosynthesis, aspartate => ectoine (module M00033, partly present)
1. L-Aspartate <=> 4-Phospho-L-aspartate. ATP + L-Aspartate <=> ADP + 4-Phospho-L-aspartate (R00480, EC 2.7.2.4). Catalysed by aspartate kinase: lysC (plu4380); bifunctional aspartokinase / homoserine dehydrogenase 1: thrA (plu0563); bifunctional aspartokinase / homoserine dehydrogenase 2: metL (plu4755).
2. 4-Phospho-L-aspartate <=> L-Aspartate 4-semialdehyde. L-Aspartate 4-semialdehyde + Orthophosphate + NADP+ <=> 4-Phospho-L-aspartate + NADPH + H+ (R02291, EC 1.2.1.11). Catalysed by aspartate-semialdehyde dehydrogenase: asd (plu0007).
3. L-Aspartate 4-semialdehyde <=> L-2,4-Diaminobutanoate. L-Glutamate + L-Aspartate 4-semialdehyde <=> 2-Oxoglutarate + L-2,4-Diaminobutanoate (R06977, EC 2.6.1.76). Catalysed by diaminobutyrate-2-oxoglutarate transaminase: unnamed protein product (plu2191), unnamed protein product (plu3538), unnamed protein product (plu4263).
4. L-2,4-Diaminobutanoate <=> N(gamma)-Acetyldiaminobutyrate. Reaction R06978. No gene is listed for this step.
5. N(gamma)-Acetyldiaminobutyrate <=> Ectoine. Reaction R06979. No gene is listed for this step.

Further reactions
Acetyl-CoA <=> Malonyl-CoA. ATP + Acetyl-CoA + HCO3- <=> ADP + Orthophosphate + Malonyl-CoA (R00742, EC 6.4.1.2). Catalysed by acetyl-CoA carboxylase, biotin carboxylase subunit: accC (plu4075); acetyl-CoA carboxylase carboxyl transferase subunit alpha: accA (plu0688); acetyl-CoA carboxylase carboxyl transferase subunit beta: accD (plu3171); acetyl-CoA carboxylase biotin carboxyl carrier protein: accB (plu4074); acetyl-CoA/propionyl-CoA/long-chain acyl-CoA carboxylase, biotin carboxylase, biotin carboxyl carrier protein: unnamed protein product (plu4306).
3-Hydroxypropionyl-CoA <=> Propenoyl-CoA. 3-Hydroxypropionyl-CoA <=> Propenoyl-CoA + H2O (R03045, EC 4.2.1.17). Catalysed by 3-hydroxyacyl-CoA dehydrogenase / enoyl-CoA hydratase / 3-hydroxybutyryl-CoA epimerase: unnamed protein product (plu3200); 3-hydroxyacyl-CoA dehydrogenase / enoyl-CoA hydratase / 3-hydroxybutyryl-CoA epimerase / enoyl-CoA isomerase: fadB (plu4402).
Propenoyl-CoA <=> Propanoyl-CoA. Propanoyl-CoA + NADP+ <=> Propenoyl-CoA + NADPH + H+ (R00919, EC 1.3.1.-). Catalysed by acrylyl-CoA reductase (NADPH): unnamed protein product (plu4072).
Propanoyl-CoA <=> (S)-Methylmalonyl-CoA. ATP + Propanoyl-CoA + HCO3- <=> ADP + Orthophosphate + (S)-Methylmalonyl-CoA (R01859, EC 6.4.1.3). Catalysed by acetyl-CoA/propionyl-CoA/long-chain acyl-CoA carboxylase, biotin carboxylase, biotin carboxyl carrier protein: unnamed protein product.
Crotonoyl-CoA <=> (S)-3-Hydroxybutanoyl-CoA. (S)-3-Hydroxybutanoyl-CoA <=> Crotonoyl-CoA + H2O (R03026, EC 4.2.1.17). Catalysed by 3-hydroxyacyl-CoA dehydrogenase / enoyl-CoA hydratase / 3-hydroxybutyryl-CoA epimerase: unnamed protein product; 3-hydroxyacyl-CoA dehydrogenase / enoyl-CoA hydratase / 3-hydroxybutyryl-CoA epimerase / enoyl-CoA isomerase: fadB.
(S)-3-Hydroxybutanoyl-CoA <=> Acetoacetyl-CoA. (S)-3-Hydroxybutanoyl-CoA + NAD+ <=> Acetoacetyl-CoA + NADH + H+ (R01975, EC 1.1.1.35). Catalysed by 3-hydroxyacyl-CoA dehydrogenase / enoyl-CoA hydratase / 3-hydroxybutyryl-CoA epimerase: unnamed protein product; 3-hydroxyacyl-CoA dehydrogenase / enoyl-CoA hydratase / 3-hydroxybutyryl-CoA epimerase / enoyl-CoA isomerase: fadB.
Acetoacetyl-CoA <=> Acetyl-CoA. 2 Acetyl-CoA <=> CoA + Acetoacetyl-CoA (R00238, EC 2.3.1.16). Catalysed by acetyl-CoA acyltransferase: unnamed protein product (plu3201), fadA (plu4403).
2-Hydroxymuconate <=> gamma-Oxalocrotonate (R03966, EC 5.3.2.6). Catalysed by 4-oxalocrotonate tautomerase: unnamed protein product (plu0307), unnamed protein product (plu2181).
2-Hydroxy-5-methyl-cis,cis-muconate <=> 2-Oxo-5-methyl-cis-muconate (R05389, EC 5.3.2.6). Catalysed by 4-oxalocrotonate tautomerase: unnamed protein product.
Oxaloacetate + Acetyl-CoA <=> Citrate. Citrate + CoA <=> Acetyl-CoA + H2O + Oxaloacetate (R00351, EC 2.3.3.1, 2.3.3.5). Catalysed by citrate synthase: gltA (plu1425), unnamed protein product (plu3138); 2-methylcitrate synthase: prpC.
Isocitrate <=> Oxalosuccinate. Isocitrate + NADP+ <=> Oxalosuccinate + NADPH + H+ (R01899, EC 1.1.1.42). Catalysed by isocitrate dehydrogenase: icd.
Oxalosuccinate <=> 2-Oxoglutarate. Oxalosuccinate <=> 2-Oxoglutarate + CO2 (R00268, EC 1.1.1.42). Catalysed by isocitrate dehydrogenase: icd.
2-Oxoglutarate <=> L-Glutamate. L-Glutamate + NADP+ + H2O <=> 2-Oxoglutarate + Ammonia + NADPH + H+ (R00248, EC 1.4.1.13, 1.4.1.4). Catalysed by glutamate dehydrogenase (NADP+): gdhA (plu0122); glutamate synthase (NADPH) large chain: gltB (plu4009); glutamate synthase (NADPH) small chain: gltD (plu4010).
5-Oxopentanoate <=> Glutarate. 5-Oxopentanoate + NAD+ + H2O <=> Glutarate + NADH + H+ (R02401, EC 1.2.1.20). Catalysed by succinate-semialdehyde dehydrogenase / glutarate-semialdehyde dehydrogenase: gabD (plu0984).
(R)-2-Hydroxyglutarate <=> 2-Oxoglutarate (R13036, EC 1.1.-.-). Catalysed by (R)-2-hydroxyglutarate dehydrogenase: unnamed protein product (plu2626).
Glycine <=> L-Serine. 5,10-Methylenetetrahydrofolate + Glycine + H2O <=> Tetrahydrofolate + L-Serine (R00945, EC 2.1.2.1). Catalysed by glycine hydroxymethyltransferase: glyA (plu3291).
Hydroxypyruvate <=> D-Glycerate. D-Glycerate + NAD+ <=> Hydroxypyruvate + NADH + H+ (R01388, EC 1.1.1.81). Catalysed by glyoxylate/hydroxypyruvate reductase: unnamed protein product (plu2086).
D-Glycerate <=> 2-Phospho-D-glycerate. D-Glycerate + ATP <=> 2-Phospho-D-glycerate + ADP (R08572, EC 2.7.1.165). Catalysed by glycerate 2-kinase: garK (plu4100).
2-Phospho-D-glycerate <=> Phosphoenolpyruvate. 2-Phospho-D-glycerate <=> Phosphoenolpyruvate + H2O (R00658, EC 4.2.1.11). Catalysed by enolase 1/2/3: eno (plu0913).
5-Carboxy-2-pentenoyl-CoA <=> (3S)-3-Hydroxyadipyl-CoA. 5-Carboxy-2-pentenoyl-CoA + H2O <=> (3S)-3-Hydroxyadipyl-CoA (R06942, EC 4.2.1.17). Catalysed by 3-hydroxyacyl-CoA dehydrogenase / enoyl-CoA hydratase / 3-hydroxybutyryl-CoA epimerase: unnamed protein product; 3-hydroxyacyl-CoA dehydrogenase / enoyl-CoA hydratase / 3-hydroxybutyryl-CoA epimerase / enoyl-CoA isomerase: fadB.
(3S)-3-Hydroxyadipyl-CoA <=> 3-Oxoadipyl-CoA. (3S)-3-Hydroxyadipyl-CoA + NAD+ <=> 3-Oxoadipyl-CoA + NADH + H+ (R06941, EC 1.1.1.35). Catalysed by 3-hydroxyacyl-CoA dehydrogenase / enoyl-CoA hydratase / 3-hydroxybutyryl-CoA epimerase: unnamed protein product; 3-hydroxyacyl-CoA dehydrogenase / enoyl-CoA hydratase / 3-hydroxybutyryl-CoA epimerase / enoyl-CoA isomerase: fadB.
3-Oxoadipyl-CoA <=> Succinyl-CoA. Succinyl-CoA + Acetyl-CoA <=> CoA + 3-Oxoadipyl-CoA (R00829, EC 2.3.1.16, 2.3.1.174). Catalysed by acetyl-CoA acyltransferase: unnamed protein product, fadA; 3-oxoadipyl-CoA thiolase: unnamed protein product (plu0146).
Acetate <=> Acetyl-CoA. ATP + Acetate + CoA <=> AMP + Diphosphate + Acetyl-CoA (R00235, EC 6.2.1.1). Catalysed by acetyl-CoA synthetase: acs (plu0074).
10-Formyltetrahydrofolate <=> 5,10-Methenyltetrahydrofolate. 5,10-Methenyltetrahydrofolate + H2O <=> 10-Formyltetrahydrofolate + H+ (R01655, EC 3.5.4.9). Catalysed by methylenetetrahydrofolate dehydrogenase (NADP+) / methenyltetrahydrofolate cyclohydrolase: folD (plu4317).
5,10-Methenyltetrahydrofolate <=> 5,10-Methylenetetrahydrofolate. 5,10-Methylenetetrahydrofolate + NADP+ <=> 5,10-Methenyltetrahydrofolate + NADPH (R01220, EC 1.5.1.5). Catalysed by methylenetetrahydrofolate dehydrogenase (NADP+) / methenyltetrahydrofolate cyclohydrolase: folD.
5,10-Methylenetetrahydrofolate <=> 5-Methyltetrahydrofolate. 5-Methyltetrahydrofolate + NAD+ <=> 5,10-Methylenetetrahydrofolate + NADH + H+ (R07168, EC 1.5.1.54). Catalysed by methylenetetrahydrofolate reductase (NADH): metF (plu4754).
L-Lysine <=> Cadaverine. L-Lysine <=> Cadaverine + CO2 (R00462, EC 4.1.1.18). Catalysed by lysine decarboxylase: unnamed protein product (plu4628).
(2R)-3-Sulfolactate <=> 3-Sulfopyruvate. (2R)-3-Sulfolactate + NAD+ <=> 3-Sulfopyruvate + NADH + H+ (R07136, EC 1.1.1.37). Catalysed by malate dehydrogenase: mdh.
Ascorbate <=> L-Ascorbate 6-phosphate. Protein N(pi)-phospho-L-histidine + Ascorbate <=> Protein histidine + L-Ascorbate 6-phosphate (R07671, EC 2.7.1.194). Catalysed by ascorbate PTS system EIIA or EIIAB component: sgcA (plu1979); ascorbate PTS system EIIB component: sgaB (plu1980); ascorbate PTS system EIIC component: unnamed protein product (plu1981).
D-Galacturonate <=> D-Tagaturonate (R01983, EC 5.3.1.12). Catalysed by glucuronate isomerase: uxaC (plu0176).
3-Oxopropanoate <=> Acetyl-CoA. 3-Oxopropanoate + CoA + NAD+ <=> Acetyl-CoA + CO2 + NADH + H+ (R00705, EC 1.2.1.18, 1.2.1.27). Catalysed by malonate-semialdehyde dehydrogenase (acetylating) / methylmalonate-semialdehyde dehydrogenase: unnamed protein product (plu1806).
3-Oxopropanoate <=> Acetyl-CoA. 3-Oxopropanoate + CoA + NADP+ <=> Acetyl-CoA + CO2 + NADPH + H+ (R00706, EC 1.2.1.18). Catalysed by malonate-semialdehyde dehydrogenase (acetylating) / methylmalonate-semialdehyde dehydrogenase: unnamed protein product.
D-Fructose 6-phosphate <=> D-Fructose 1,6-bisphosphate. ATP + D-Fructose 6-phosphate <=> ADP + D-Fructose 1,6-bisphosphate (R00756, EC 2.7.1.11). Catalysed by 6-phosphofructokinase 1: pfkA (plu4774).
Oxaloacetate <=> Phosphoenolpyruvate. ATP + Oxaloacetate <=> ADP + Phosphoenolpyruvate + CO2 (R00341, EC 4.1.1.49). Catalysed by phosphoenolpyruvate carboxykinase (ATP): pckA (plu0100).
(S)-Malate <=> Pyruvate + CO2. (S)-Malate + NADP+ <=> Pyruvate + CO2 + NADPH + H+ (R00216, EC 1.1.1.40). Catalysed by malate dehydrogenase (oxaloacetate-decarboxylating)(NADP+): maeB (plu2719).
3-(Methylthio)propanoate <=> 3-(Methylthio)propanoyl-CoA. ATP + 3-(Methylthio)propanoate + CoA <=> AMP + Diphosphate + 3-(Methylthio)propanoyl-CoA (R10820, EC 6.2.1.44). Catalysed by 3-(methylthio)propionyl---CoA ligase: unnamed protein product (plu3135).
Salicylate <=> 2,5-Dihydroxybenzoate. Salicylate + NADH + Oxygen + H+ <=> 2,5-Dihydroxybenzoate + NAD+ + H2O (R07709, EC 1.14.13.172). Catalysed by salicylate 5-hydroxylase large subunit: unnamed protein product (plu1000); salicylate 5-hydroxylase small subunit: unnamed protein product (plu1001).
Salicylate <=> 2,5-Dihydroxybenzoate. Salicylate + NADPH + Oxygen + H+ <=> 2,5-Dihydroxybenzoate + NADP+ + H2O (R07710, EC 1.14.13.172). Catalysed by salicylate 5-hydroxylase large subunit: unnamed protein product; salicylate 5-hydroxylase small subunit: unnamed protein product.
Acetaldehyde <=> Acetate. Acetaldehyde + NAD+ + H2O <=> Acetate + NADH + H+ (R00710, EC 1.2.1.3). Catalysed by aldehyde dehydrogenase (NAD+): unnamed protein product (plu0142), aldB (plu3739).
Glycolate <=> Glyoxylate. Glycolate + NADP+ <=> Glyoxylate + NADPH + H+ (R00465, EC 1.1.1.79). Catalysed by glyoxylate/hydroxypyruvate reductase: unnamed protein product.
Glycolate <=> Glyoxylate. Glycolate + Oxygen <=> Glyoxylate + Hydrogen peroxide (R00475, EC 1.1.3.15). Catalysed by glycolate dehydrogenase FAD-linked subunit: unnamed protein product (plu0950).
Glycolate <=> Glyoxylate. Glycolate + Acceptor <=> Glyoxylate + Reduced acceptor (R00476, EC 1.1.99.14). Catalysed by glycolate dehydrogenase FAD-linked subunit: unnamed protein product.
Succinate + 2-Hydroxy-2,4-pentadienoate <=> 2-Hydroxy-6-oxonona-2,4-diene-1,9-dioate. 2-Hydroxy-2,4-pentadienoate + Succinate <=> 2-Hydroxy-6-oxonona-2,4-diene-1,9-dioate + H2O (R02603, EC 3.7.1.14). Catalysed by 2-hydroxy-6-oxonona-2,4-dienedioate hydrolase: unnamed protein product.
(S)-Malate <=> Glyoxylate. (S)-Malate + CoA <=> Acetyl-CoA + H2O + Glyoxylate (R00472, EC 2.3.3.9). Catalysed by malate synthase: aceB (plu4396).
Pyruvate <=> Phosphoenolpyruvate. ATP + Pyruvate <=> ADP + Phosphoenolpyruvate (R00200, EC 2.7.1.40). Catalysed by pyruvate kinase: pykA (plu2118), pykF (plu2613).
Phosphoenolpyruvate <=> 3-Phosphonopyruvate (R00661, EC 5.4.2.9). Catalysed by phosphoenolpyruvate phosphomutase: unnamed protein product (plu1865).
Pyruvate <=> Acetyl-CoA. Pyruvate + CoA + NAD+ <=> Acetyl-CoA + CO2 + NADH + H+ (R00209, EC 1.2.1.104). Catalysed by pyruvate dehydrogenase E1 component: aceE (plu3623); dihydrolipoyl dehydrogenase: lpdA (plu3621); pyruvate dehydrogenase E2 component (dihydrolipoyllysine-residue acetyltransferase): aceF (plu3622).
Pyruvate <=> Acetyl-CoA. Acetyl-CoA + Formate <=> CoA + Pyruvate (R00212, EC 2.3.1.54). Catalysed by formate C-acetyltransferase: pflB (plu1613).
Pyruvate + Succinate semialdehyde <=> 2,4-Dihydroxyhept-2-enedioate. Succinate semialdehyde + Pyruvate <=> 2,4-Dihydroxyhept-2-enedioate (R01647, EC 4.1.2.52). Catalysed by 4-hydroxy-2-oxoheptanedioate aldolase: hpaI (plu0982).
Succinate semialdehyde <=> Succinate. Succinate semialdehyde + NAD+ + H2O <=> Succinate + NADH + H+ (R00713, EC 1.2.1.16). Catalysed by succinate-semialdehyde dehydrogenase / glutarate-semialdehyde dehydrogenase: gabD.
